# Sulfur cycle - Kosakonia oryzendophytica
KEGG pathway koo01320
Organism: Kosakonia oryzendophytica (Prokaryotes > Bacteria > Enterobacteria > Kosakonia)
Derived from the reference map by orthology, which does not show that the pathway is active here.
Only part of this genome's gene assignments is listed here.
Class: Pathway map

[Assimilatory sulfate reduction, sulfate => H2S (module M00176, complete in this genome)]
(1) Sulfate => Adenylyl sulfate. ATP + Sulfate <=> Diphosphate + Adenylyl sulfate (R00529, EC 2.7.7.4). Catalysed by sulfate adenylyltransferase subunit 1: cysN (O9K67_04750); sulfate adenylyltransferase subunit 2: cysD (O9K67_04745).
(2) Adenylyl sulfate => 3'-Phosphoadenylyl sulfate. ATP + Adenylyl sulfate <=> ADP + 3'-Phosphoadenylyl sulfate (R00509, EC 2.7.1.25). Catalysed by adenylylsulfate kinase: cysC (O9K67_04755).
(3) 3'-Phosphoadenylyl sulfate => Sulfite. Thioredoxin + 3'-Phosphoadenylyl sulfate <=> Thioredoxin disulfide + Sulfite + Adenosine 3',5'-bisphosphate (R02021, EC 1.8.4.8). Catalysed by phosphoadenosine phosphosulfate reductase: cysH (O9K67_19920).
(4) Sulfite => Hydrogen sulfide. Hydrogen sulfide + 3 NADP+ + 3 H2O <=> Sulfite + 3 NADPH + 3 H+ (R00858, EC 1.8.1.2). Catalysed by sulfite reductase (NADPH) hemoprotein beta-component: cysI (O9K67_19925).

[Further reactions]
* Hydrogen sulfide => L-Cysteine. O-Acetyl-L-serine + Hydrogen sulfide <=> L-Cysteine + Acetate (R00897, EC 2.5.1.47). Catalysed by cysteine synthase: cysK (O9K67_07055).

[Modules complete in this genome]
* Cysteine biosynthesis, serine => cysteine (M00021)
* Assimilatory sulfate reduction, sulfate => H2S (M00176)
